# Cardiolipin Biosynthesis CL(i-13:0/a-13:0/i-19:0/i-12:0) (SMP0055503, PW056420)

Organism: Homo sapiens
Category: Disease

## Description
Cardiolipin (CL) is an important component of the inner mitochondrial membrane where it constitutes about 20% of the total lipid composition. It is essential for the optimal function of numerous enzymes that are involved in mitochondrial energy metabolism. (Wikipedia) Cardiolipin biosynthesis occurs mainly in the mitochondria, but there also exists an alternative synthesis route for CDP-diacylglycerol that takes place in the endoplasmic reticulum. This second route may supplement this pathway. All membrane-localized enzymes are coloured dark green in the image. First, dihydroxyacetone phosphate (or glycerone phosphate) from glycolysis is used by the cytosolic enzyme glycerol-3-phosphate dehydrogenase [NAD(+)] to synthesize sn-glycerol 3-phosphate. Second, the mitochondrial outer membrane enzyme glycerol-3-phosphate acyltransferase esterifies an acyl-group to the sn-1 position of sn-glycerol 3-phosphate to form 1-acyl-sn-glycerol 3-phosphate (lysophosphatidic acid or LPA). Third, the enzyme 1-acyl-sn-glycerol-3-phosphate acyltransferase converts LPA into phosphatidic acid (PA or 1,2-diacyl-sn-glycerol 3-phosphate) by esterifying an acyl-group to the sn-2 position of the glycerol backbone. PA is then transferred to the inner mitochondrial membrane to continue cardiolipin synthesis. Fourth, magnesium-dependent phosphatidate cytidylyltransferase catalyzes the conversion of PA into CDP-diacylglycerol. Fifth, CDP-diacylglycerol--glycerol-3-phosphate 3-phosphatidyltransferase synthesizes phosphatidylglycerophosphate (PGP). Sixth, phosphatidylglycerophosphatase and protein-tyrosine phosphatase dephosphorylates PGP to form phosphatidylglycerol (PG). Last, cardiolipin synthase catalyzes the synthesis of cardiolipin by transferring a phosphatidyl group from a second CDP-diacylglycerol to PG. It requires a divalent metal cation cofactor. Newly synthesized cardiolipins undergo remodeling, a process carried out by the enzyme tafazzin. A mutated tafazzin gene disrupts this post-synthetic remodeling and causes Barth syndrome (BTHS), an X-linked human disease (PMID: 16973164). BTHS patients seem to lack acyl specificity and consequently, many potential cardiolipin species can exist (PMID: 16226238).

## Proteins
Phosphatidate cytidylyltransferase 2 (CDS2, O95674); Cardiolipin synthase (CRLS1, Q9UJA2); CDP-diacylglycerol--glycerol-3-phosphate 3-phosphatidyltransferase, mitochondrial (PGS1, Q32NB8); Glycerol-3-phosphate acyltransferase 1, mitochondrial (GPAM, Q9HCL2); Glycerol-3-phosphate dehydrogenase [NAD(+)], cytoplasmic (GPD1, P21695); Phosphatidylglycerophosphatase and protein-tyrosine phosphatase 1 (PTPMT1, Q8WUK0); 1-acyl-sn-glycerol-3-phosphate acyltransferase epsilon (AGPAT5, Q9NUQ2)

## Metabolites
Anteisotridecanoyl-CoA; CDP-DG(i-13:0/a-13:0); CDP-DG(i-19:0/i-12:0); CL(i-13:0/a-13:0/i-19:0/i-12:0); Coenzyme A; Cytidine monophosphate; Cytidine triphosphate; Dihydroxyacetone phosphate; Glycerol 3-phosphate; Hydrogen Ion; Isotridecanoyl-CoA; LPA(i-13:0/0:0); NAD; NADH; PA(i-13:0/a-13:0); PG(i-13:0/a-13:0); PGP(i-13:0/a-13:0); Phosphate; Pyrophosphate; Water

## Reactions and transport
1. NADH + Dihydroxyacetone phosphate + Hydrogen Ion => NAD + Glycerol 3-phosphate; enzyme: Glycerol-3-phosphate dehydrogenase [NAD(+)], cytoplasmic (GPD1)
2. Isotridecanoyl-CoA + Glycerol 3-phosphate => Coenzyme A + LPA(i-13:0/0:0); enzyme: Glycerol-3-phosphate acyltransferase 1, mitochondrial (GPAM)
3. Anteisotridecanoyl-CoA + LPA(i-13:0/0:0) => Coenzyme A + PA(i-13:0/a-13:0); enzyme: 1-acyl-sn-glycerol-3-phosphate acyltransferase epsilon (AGPAT5)
4. Cytidine triphosphate + PA(i-13:0/a-13:0) => CDP-DG(i-13:0/a-13:0) + Pyrophosphate; enzyme: Phosphatidate cytidylyltransferase 2 (CDS2); EC 2.7.7.41
5. CDP-DG(i-13:0/a-13:0) + Glycerol 3-phosphate => Cytidine monophosphate + PGP(i-13:0/a-13:0); enzyme: CDP-diacylglycerol--glycerol-3-phosphate 3-phosphatidyltransferase, mitochondrial (PGS1); EC 2.7.8.5
6. PGP(i-13:0/a-13:0) + Water => PG(i-13:0/a-13:0) + Phosphate; enzyme: Phosphatidylglycerophosphatase and protein-tyrosine phosphatase 1 (PTPMT1)
7. PG(i-13:0/a-13:0) + CDP-DG(i-19:0/i-12:0) => Cytidine monophosphate + CL(i-13:0/a-13:0/i-19:0/i-12:0); enzyme: Cardiolipin synthase (CRLS1)

## Linked pathways
Glycolysis via Dihydroxyacetone phosphate

## References
PMID 16678169, PMID 21173190, PMID 22409430, PMID 18238778, PMID 16460752, PMID 24549054, PMID 7772607, PMID 14702039, PMID 17974005